Pathway: Metabolic pathways - Caldimonas thermodepolymerans (part 7 of 7)
KEGG pathway sthm01100
Organism: Caldimonas thermodepolymerans (Prokaryotes > Bacteria > Betaproteobacteria > Caldimonas)
Projected from a reference pathway through KEGG orthologs, so not all of it need apply to this organism.

Further reactions:
* myo-Inositol 4-phosphate <=> myo-Inositol. myo-Inositol 4-phosphate + H2O <=> myo-Inositol + Orthophosphate (R01186, EC 3.1.3.25). Catalysed by myo-inositol-1(or 4)-monophosphatase: IS481_06970.
* 4-Aminobutyraldehyde <=> 4-Aminobutanoate. 4-Aminobutyraldehyde + NADP+ + H2O <=> 4-Aminobutanoate + NADPH + H+ (R01986, EC 1.2.1.3). Catalysed by aldehyde dehydrogenase (NAD+): IS481_04230.
* 4-Aminobutyraldehyde <=> 4-Aminobutanoate. 4-Aminobutyraldehyde + NAD+ + H2O <=> 4-Aminobutanoate + NADH + H+ (R02549, EC 1.2.1.3). Catalysed by aldehyde dehydrogenase (NAD+): IS481_04230.
* Putrescine <=> N-Acetylputrescine. Acetyl-CoA + Putrescine <=> CoA + N-Acetylputrescine (R01154, EC 2.3.1.57). Catalysed by diamine N-acetyltransferase: IS481_11510.
* 5-Hydroxy-N-formylkynurenine <=> 5-Hydroxykynurenine. 5-Hydroxy-N-formylkynurenine + H2O <=> 5-Hydroxykynurenine + Formate (R04911, EC 3.5.1.9). Catalysed by arylformamidase: IS481_00240, IS481_06580; arylformamidase: kynB.
* 3,4-Dihydroxymandelaldehyde <=> 3,4-Dihydroxyphenylethyleneglycol. 3,4-Dihydroxyphenylethyleneglycol + NAD+ <=> 3,4-Dihydroxymandelaldehyde + NADH + H+ (R04880, EC 1.1.1.1). Catalysed by S-(hydroxymethyl)glutathione dehydrogenase / alcohol dehydrogenase: IS481_06690; alcohol dehydrogenase, propanol-preferring: IS481_00340.
* Creatinine <=> N-Methylhydantoin. Creatinine + H2O <=> N-Methylhydantoin + Ammonia (R02922, EC 3.5.4.21). Catalysed by cytosine/creatinine deaminase: IS481_05670.
* L-Glutamate 5-semialdehyde <=> L-Glutamate. L-Glutamate 5-semialdehyde + NAD+ + H2O <=> L-Glutamate + NADH + H+ (R00245, EC 1.2.1.88). Catalysed by RHH-type transcriptional regulator, proline utilization regulon repressor / proline dehydrogenase / delta 1-pyrroline-5-carboxylate dehydrogenase: IS481_17220.
* sn-Glycerol 3-phosphate <=> Glycerone phosphate. sn-Glycerol 3-phosphate + NAD+ <=> Glycerone phosphate + NADH + H+ (R00842, EC 1.1.1.94). Catalysed by glycerol-3-phosphate dehydrogenase (NAD(P)+): IS481_14365.
* sn-Glycerol 3-phosphate <=> Glycerone phosphate. sn-Glycerol 3-phosphate + NADP+ <=> Glycerone phosphate + NADPH + H+ (R00844, EC 1.1.1.94). Catalysed by glycerol-3-phosphate dehydrogenase (NAD(P)+): IS481_14365.
* sn-Glycerol 3-phosphate <=> Glycerol. ATP + Glycerol <=> ADP + sn-Glycerol 3-phosphate (R00847, EC 2.7.1.30). Catalysed by glycerol kinase: glpK (IS481_16710).
* sn-Glycerol 3-phosphate <=> Glycerone phosphate. sn-Glycerol 3-phosphate + FAD <=> Glycerone phosphate + FADH2 (R00848, EC 1.1.5.3). Catalysed by glycerol-3-phosphate dehydrogenase: glpD (IS481_16700).
* sn-Glycerol 3-phosphate <=> 1-Acyl-sn-glycerol 3-phosphate. Acyl phosphate + sn-Glycerol 3-phosphate <=> 1-Acyl-sn-glycerol 3-phosphate + Orthophosphate (R12241, EC 2.3.1.275). Catalysed by acyl phosphate:glycerol-3-phosphate acyltransferase: plsY (IS481_05855).
* 1-Organyl-2-lyso-sn-glycero-3-phosphocholine <=> 1-Radyl-2-acyl-sn-glycero-3-phosphocholine. 1-Radyl-2-acyl-sn-glycero-3-phosphocholine + H2O <=> 1-Organyl-2-lyso-sn-glycero-3-phosphocholine + Carboxylate (R07387, EC 3.1.1.4). Catalysed by phospholipase A1/A2: IS481_16250.
* 1,2-Diacyl-sn-glycerol <=> Phosphatidate. ATP + 1,2-Diacyl-sn-glycerol <=> ADP + Phosphatidate (R02240, EC 2.7.1.107). Catalysed by diacylglycerol kinase (ATP): IS481_11635.
* CDP-diacylglycerol <=> Phosphatidylglycerophosphate. CDP-diacylglycerol + sn-Glycerol 3-phosphate <=> CMP + Phosphatidylglycerophosphate (R01801, EC 2.7.8.5). Catalysed by CDP-diacylglycerol---glycerol-3-phosphate 3-phosphatidyltransferase: pgsA (IS481_07560).
* Phosphatidylglycerophosphate <=> Phosphatidylglycerol. Phosphatidylglycerophosphate + H2O <=> Phosphatidylglycerol + Orthophosphate (R02029, EC 3.1.3.27). Catalysed by phosphatidylglycerophosphatase A: IS481_01725.
* Cardiolipin <=> Phosphatidylglycerol. 2 Phosphatidylglycerol <=> Cardiolipin + Glycerol (R07390, EC 2.7.8.-). Catalysed by cardiolipin synthase A/B: clsB (IS481_05160), clsB (IS481_06390).
* D-Glucose 6-phosphate <=> D-Glucose. ATP + D-Glucose <=> ADP + D-Glucose 6-phosphate (R00299, EC 2.7.1.2). Catalysed by glucokinase: IS481_01095.
* D-Glucose 6-phosphate <=> D-Fructose 6-phosphate (R00771, EC 5.3.1.9). Catalysed by glucose-6-phosphate isomerase: pgi.
* D-Ornithine <=> 5-Amino-2-oxopentanoic acid. D-Ornithine + 2-Oxo acid <=> 5-Amino-2-oxopentanoic acid + D-Amino acid (R02459, EC 2.6.1.21). Catalysed by D-alanine transaminase: IS481_03275.
* Glutathione <=> Cys-Gly. Glutathione + H2O <=> Cys-Gly + L-Glutamate (R00494, EC 3.4.19.13). Catalysed by gamma-glutamyltranspeptidase / glutathione hydrolase: IS481_05945, ggt (IS481_10755).
* Cys-Gly <=> Glycine + L-Cysteine. Cys-Gly + H2O <=> L-Cysteine + Glycine (R00899, EC 3.4.11.1, 3.4.11.2). Catalysed by leucyl aminopeptidase: IS481_08145; aminopeptidase N: pepN (IS481_05340).
* Glutathione <=> (5-L-Glutamyl)-L-amino acid. Glutathione + L-Amino acid <=> Cys-Gly + (5-L-Glutamyl)-L-amino acid (R01262, EC 2.3.2.2). Catalysed by gamma-glutamyltranspeptidase / glutathione hydrolase: IS481_05945, ggt.
* Glutathione <=> R-S-Glutathione. RX + Glutathione <=> Halide + R-S-Glutathione (R03522, EC 2.5.1.18). Catalysed by glutathione S-transferase: IS481_00420, IS481_00460, IS481_00590, IS481_02200, IS481_16050, IS481_16750, IS481_17990.
* R-S-Glutathione <=> R-S-Cysteinylglycine. R-S-Glutathione + H2O <=> R-S-Cysteinylglycine + L-Glutamate (R03916, EC 2.3.2.2). Catalysed by gamma-glutamyltranspeptidase / glutathione hydrolase: IS481_05945, ggt.
* R-S-Cysteinylglycine <=> S-Substituted L-cysteine. R-S-Cysteinylglycine + H2O <=> S-Substituted L-cysteine + Glycine (R04951, EC 3.4.11.1, 3.4.11.2). Catalysed by leucyl aminopeptidase: IS481_08145; aminopeptidase N: pepN.
* Glutathione disulfide <=> Glutathione. 2 Glutathione + NADP+ <=> Glutathione disulfide + NADPH + H+ (R00115, EC 1.8.1.7). Catalysed by glutathione reductase (NADPH): gorA (IS481_12410).
* Glutathione <=> 5-Oxoproline + Cys-Gly. Glutathione <=> Cys-Gly + 5-Oxoproline (R11861, EC 4.3.2.7). Catalysed by glutathione-specific gamma-glutamylcyclotransferase: IS481_12695.
* Glutathione disulfide <=> Glutathione. Hydrogen peroxide + 2 Glutathione <=> Glutathione disulfide + 2 H2O (R00274, EC 1.11.1.9). Catalysed by glutathione peroxidase: IS481_16845.
* Glutathione disulfide <=> Glutathione. 2 Glutathione + ROOH <=> Glutathione disulfide + H2O + ROH (R12578, EC 1.11.1.27). Catalysed by glutaredoxin/glutathione-dependent peroxiredoxin: IS481_15850.
* Nitroalkane <=> Nitrite. Ethylnitronate + Oxygen + Reduced FMN <=> Acetaldehyde + Nitrite + FMN + H2O (R00025, EC 1.13.12.16). Catalysed by nitronate monooxygenase: IS481_10825, IS481_12880, IS481_15225.
* (R)-Malate <=> Pyruvate. (R)-Malate + NAD+ <=> Pyruvate + CO2 + NADH + H+ (R00215, EC 1.1.1.83). Catalysed by tartrate dehydrogenase/decarboxylase / D-malate dehydrogenase: IS481_07590.
* 4-Hydroxy-2-oxoglutarate <=> Glyoxylate. 4-Hydroxy-2-oxoglutarate <=> Pyruvate + Glyoxylate (R00470, EC 4.1.3.42). Catalysed by 2-dehydro-3-deoxyphosphogluconate aldolase / (4S)-4-hydroxy-2-oxoglutarate aldolase: IS481_12685.
* L-Asparagine <=> L-Aspartate. L-Asparagine + H2O <=> L-Aspartate + Ammonia (R00485, EC 3.5.1.1). Catalysed by L-asparaginase: IS481_09385.
* L-Asparagine <=> L-Aspartate. ATP + L-Aspartate + L-Glutamine + H2O <=> AMP + Diphosphate + L-Asparagine + L-Glutamate (R00578, EC 6.3.5.4). Catalysed by asparagine synthase (glutamine-hydrolysing): IS481_07260, asnB (IS481_07270).
* ITP <=> IMP. ITP + H2O <=> IMP + Diphosphate (R00720, EC 3.6.1.66). Catalysed by XTP/dITP diphosphohydrolase: rdgB.
* ITP <=> IDP. ATP + IDP <=> ADP + ITP (R00722, EC 2.7.4.6). Catalysed by nucleoside-diphosphate kinase: ndk.
* Ethanol <=> Acetaldehyde. Ethanol + NAD+ <=> Acetaldehyde + NADH + H+ (R00754, EC 1.1.1.1). Catalysed by S-(hydroxymethyl)glutathione dehydrogenase / alcohol dehydrogenase: IS481_06690; alcohol dehydrogenase, propanol-preferring: IS481_00340.
* ADP-ribose <=> D-Ribose 5-phosphate. ADP-ribose + H2O <=> AMP + D-Ribose 5-phosphate (R01054, EC 3.6.1.13, 3.6.1.-). Catalysed by ADP-ribose diphosphatase: IS481_11255.
* Butanal <=> Butanoyl-CoA. Butanal + CoA + NAD+ <=> Butanoyl-CoA + NADH + H+ (R01172, EC 1.2.1.10, 1.2.1.87). Catalysed by acetaldehyde dehydrogenase: IS481_17695; acetaldehyde/propanal dehydrogenase: IS481_10545.
* O-Acetyl-L-homoserine <=> L-Homocysteine. O-Acetyl-L-homoserine + Hydrogen sulfide <=> L-Homocysteine + Acetate (R01287, EC 2.5.1.49). Catalysed by O-acetylhomoserine (thiol)-lyase: IS481_01085, IS481_11220.
* Acyl-[acyl-carrier protein] <=> trans-2,3-Dehydroacyl-[acyl-carrier protein]. Acyl-[acyl-carrier protein] + NADP+ <=> trans-2,3-Dehydroacyl-[acyl-carrier protein] + NADPH + H+ (R01404, EC 1.3.1.10). Catalysed by enoyl-[acyl-carrier protein] reductase I: fabI.
* 5-Methylcytosine <=> Thymine. 5-Methylcytosine + H2O <=> Thymine + Ammonia (R01411, EC 3.5.4.1). Catalysed by cytosine/creatinine deaminase: IS481_05670.
* D-Xylose <=> D-Xylonolactone. D-Xylose + NAD+ <=> D-Xylonolactone + NADH + H+ (R01429, EC 1.1.1.175). Catalysed by D-xylose 1-dehydrogenase: IS481_17790.
* D-Xylonolactone <=> D-Xylonate. D-Xylonolactone + H2O <=> D-Xylonate (R02427, EC 3.1.1.110). Catalysed by xylono-1,5-lactonase: IS481_17800.
* D-Xylose <=> D-Xylulose (R01432, EC 5.3.1.5). Catalysed by xylose isomerase: xylA.
* Cob(I)alamin <=> Cobamide coenzyme. ATP + Cob(I)alamin <=> Triphosphate + Cobamide coenzyme (R01492, EC 2.5.1.17). Catalysed by cob(I)alamin adenosyltransferase: IS481_18125; cob(I)alamin adenosyltransferase: IS481_09545.
* Deoxycytidine <=> dCMP. dCMP + H2O <=> Deoxycytidine + Orthophosphate (R01664, EC 3.1.3.5). Catalysed by 5'-nucleotidase: IS481_15555; 5'/3'-nucleotidase: surE.
* Pyridoxal <=> Pyridoxamine. Pyridoxamine + H2O + Oxygen <=> Pyridoxal + Ammonia + Hydrogen peroxide (R01710, EC 1.4.3.5). Catalysed by pyridoxamine 5'-phosphate oxidase: IS481_04500, pdxH.
* Pyridoxal <=> Pyridoxine. Pyridoxine + Oxygen <=> Pyridoxal + Hydrogen peroxide (R01711, EC 1.4.3.5). Catalysed by pyridoxamine 5'-phosphate oxidase: IS481_04500, pdxH.
* (R)-S-Lactoylglutathione <=> (R)-Lactate. (R)-S-Lactoylglutathione + H2O <=> Glutathione + (R)-Lactate (R01736, EC 3.1.2.6). Catalysed by hydroxyacylglutathione hydrolase: IS481_00910, gloB (IS481_10100).
* 2-Keto-D-gluconic acid <=> D-Gluconic acid. D-Gluconic acid + NADP+ <=> 2-Keto-D-gluconic acid + NADPH + H+ (R01739, EC 1.1.1.215). Catalysed by glyoxylate/hydroxypyruvate/2-ketogluconate reductase: IS481_07520.
* O-Acetyl-L-homoserine <=> L-Homoserine. Acetyl-CoA + L-Homoserine <=> CoA + O-Acetyl-L-homoserine (R01776, EC 2.3.1.31). Catalysed by homoserine O-acetyltransferase/O-succinyltransferase: IS481_00580.
* O-Acetyl-L-homoserine <=> L-Homocysteine. O-Acetyl-L-homoserine + Thiosulfate + Thioredoxin + H+ <=> L-Homocysteine + Sulfite + Thioredoxin disulfide + Acetate (R02026). Catalysed by O-acetylhomoserine (thiol)-lyase: IS481_01085, IS481_11220.
* Imidazole-4-acetaldehyde <=> Imidazole-4-acetate. Imidazole-4-acetaldehyde + NAD+ + H2O <=> Imidazole-4-acetate + NADH + H+ (R04065, EC 1.2.1.3). Catalysed by aldehyde dehydrogenase (NAD+): IS481_04230.
* Arachidonate <=> Phosphatidylcholine. Phosphatidylcholine + H2O <=> 1-Acyl-sn-glycero-3-phosphocholine + Arachidonate (R01317, EC 3.1.1.4). Catalysed by phospholipase A1/A2: IS481_16250.
* Nicotinamide-beta-riboside <=> Nicotinamide D-ribonucleotide. Nicotinamide D-ribonucleotide + H2O <=> Nicotinamide-beta-riboside + Orthophosphate (R02323, EC 3.1.3.5). Catalysed by 5'-nucleotidase: IS481_15555; 5'/3'-nucleotidase: surE.
* Nicotinamide D-ribonucleotide <=> NAD+. ATP + Nicotinamide D-ribonucleotide <=> Diphosphate + NAD+ (R00137, EC 2.7.7.18). Catalysed by nicotinate-nucleotide adenylyltransferase: nadD.
* Nicotinamide D-ribonucleotide <=> Nicotinate D-ribonucleotide. Nicotinamide D-ribonucleotide + H2O <=> Nicotinate D-ribonucleotide + Ammonia (R02322, EC 3.5.1.42). Catalysed by nicotinamide-nucleotide amidase: IS481_01730.
* Deoxyuridine <=> dUMP. dUMP + H2O <=> Deoxyuridine + Orthophosphate (R02102, EC 3.1.3.5). Catalysed by 5'-nucleotidase: IS481_15555; 5'/3'-nucleotidase: surE.
* (R)-Lactaldehyde <=> Methylglyoxal. (R)-Lactaldehyde + NAD+ <=> Methylglyoxal + NADH + H+ (R02527, EC 1.1.1.79). Catalysed by glyoxylate/hydroxypyruvate reductase: IS481_01735.
* (R)-S-Lactoylglutathione <=> Methylglyoxal. (R)-S-Lactoylglutathione <=> Glutathione + Methylglyoxal (R02530, EC 4.4.1.5). Catalysed by lactoylglutathione lyase: gloA (IS481_08175), gloA (IS481_12680).
* beta-D-Fructose 6-phosphate <=> alpha-D-Glucose 6-phosphate. alpha-D-Glucose 6-phosphate <=> beta-D-Fructose 6-phosphate (R02740, EC 5.3.1.9). Catalysed by glucose-6-phosphate isomerase: pgi.
* 3-Oxoacyl-[acyl-carrier protein] <=> (3R)-3-Hydroxyacyl-[acyl-carrier protein]. (3R)-3-Hydroxyacyl-[acyl-carrier protein] + NADP+ <=> 3-Oxoacyl-[acyl-carrier protein] + NADPH + H+ (R02767, EC 1.1.1.100). Catalysed by 3-oxoacyl-[acyl-carrier protein] reductase: fabG, IS481_04235, IS481_05955.
* (3R)-3-Hydroxyacyl-[acyl-carrier protein] <=> trans-2,3-Dehydroacyl-[acyl-carrier protein]. (3R)-3-Hydroxyacyl-[acyl-carrier protein] <=> trans-2,3-Dehydroacyl-[acyl-carrier protein] + H2O (R10208, EC 4.2.1.59). Catalysed by 3-hydroxyacyl-[acyl-carrier-protein] dehydratase: fabZ.
* UDP-N-acetylmuramoyl-L-alanine <=> UDP-N-acetylmuramoyl-L-alanyl-D-glutamate. ATP + UDP-N-acetylmuramoyl-L-alanine + D-Glutamate <=> ADP + Orthophosphate + UDP-N-acetylmuramoyl-L-alanyl-D-glutamate (R02783, EC 6.3.2.9). Catalysed by UDP-N-acetylmuramoylalanine--D-glutamate ligase: murD (IS481_14135).
* UDP-N-acetylmuramoyl-L-alanyl-gamma-D-glutamyl-L-lysine <=> UDPMurNAc(oyl-L-Ala-D-gamma-Glu-L-Lys-D-Ala-D-Ala). ATP + UDP-N-acetylmuramoyl-L-alanyl-gamma-D-glutamyl-L-lysine + D-Alanyl-D-alanine <=> ADP + Orthophosphate + UDPMurNAc(oyl-L-Ala-D-gamma-Glu-L-Lys-D-Ala-D-Ala) (R04573, EC 6.3.2.10). Catalysed by UDP-N-acetylmuramoyl-tripeptide--D-alanyl-D-alanine ligase: murF.
* UDPMurNAc(oyl-L-Ala-D-gamma-Glu-L-Lys-D-Ala-D-Ala) <=> MurAc(oyl-L-Ala-D-gamma-Glu-L-Lys-D-Ala-D-Ala)-diphospho-undecaprenol. UDPMurNAc(oyl-L-Ala-D-gamma-Glu-L-Lys-D-Ala-D-Ala) + di-trans,poly-cis-Undecaprenyl phosphate <=> UMP + MurAc(oyl-L-Ala-D-gamma-Glu-L-Lys-D-Ala-D-Ala)-diphospho-undecaprenol (R05629, EC 2.7.8.13). Catalysed by phospho-N-acetylmuramoyl-pentapeptide-transferase: IS481_14140.
* MurAc(oyl-L-Ala-D-gamma-Glu-L-Lys-D-Ala-D-Ala)-diphospho-undecaprenol <=> Undecaprenyl-diphospho-N-acetylmuramoyl-(N-acetylglucosamine)-L-alanyl-gamma-D-glutamyl-L-lysyl-D-alanyl-D-alanine. MurAc(oyl-L-Ala-D-gamma-Glu-L-Lys-D-Ala-D-Ala)-diphospho-undecaprenol + UDP-N-acetyl-alpha-D-glucosamine <=> Undecaprenyl-diphospho-N-acetylmuramoyl-(N-acetylglucosamine)-L-alanyl-gamma-D-glutamyl-L-lysyl-D-alanyl-D-alanine + UDP (R05662, EC 2.4.1.227). Catalysed by UDP-N-acetylglucosamine--N-acetylmuramyl-(pentapeptide) pyrophosphoryl-undecaprenol N-acetylglucosamine transferase: murG.
* XTP <=> Xanthosine 5'-phosphate. XTP + H2O <=> Xanthosine 5'-phosphate + Diphosphate (R02720, EC 3.6.1.66). Catalysed by XTP/dITP diphosphohydrolase: rdgB.
* Pantetheine <=> Pantetheine 4'-phosphate. ATP + Pantetheine <=> ADP + Pantetheine 4'-phosphate (R02971, EC 2.7.1.33). Catalysed by type III pantothenate kinase: IS481_03030.
* UDP-N-acetylmuramoyl-L-alanine <=> UDP-N-acetylmuramate. ATP + UDP-N-acetylmuramate + L-Alanine <=> ADP + Orthophosphate + UDP-N-acetylmuramoyl-L-alanine (R03193, EC 6.3.2.8). Catalysed by UDP-N-acetylmuramate--alanine ligase: IS481_14120.
* 4-Trimethylammoniobutanal <=> 4-Trimethylammoniobutanoate. 4-Trimethylammoniobutanal + NAD+ + H2O <=> 4-Trimethylammoniobutanoate + NADH + H+ (R03283, EC 1.2.1.3). Catalysed by aldehyde dehydrogenase (NAD+): IS481_04230.
* 2-Carboxy-2,5-dihydro-5-oxofuran-2-acetate <=> 3-Carboxy-cis,cis-muconate (R03307, EC 5.5.1.2). Catalysed by 3-carboxy-cis,cis-muconate cycloisomerase: pcaB (IS481_15025).
* 3-Carboxy-cis,cis-muconate <=> 3,4-Dihydroxybenzoate. 3,4-Dihydroxybenzoate + Oxygen <=> 3-Carboxy-cis,cis-muconate (R01631, EC 1.13.11.3). Catalysed by protocatechuate 3,4-dioxygenase, alpha subunit: pcaG (IS481_02625); protocatechuate 3,4-dioxygenase, beta subunit: pcaH (IS481_02620), IS481_11895.
* 3'-AMP <=> Adenosine. 3'-AMP + H2O <=> Adenosine + Orthophosphate (R01562, EC 3.1.3.6). Catalysed by 5'/3'-nucleotidase: surE.
* 3'-UMP <=> Uridine. 3'-UMP + H2O <=> Uridine + Orthophosphate (R01877, EC 3.1.3.6). Catalysed by 5'/3'-nucleotidase: surE.
* Cyanate <=> Carbamate. Cyanate + H+ + HCO3- <=> CO2 + Carbamate (R03546, EC 4.2.1.104). Catalysed by cyanate lyase: cynS (IS481_01420).
* Carbamate <=> Carbamoyl phosphate. ATP + Carbamate <=> ADP + Carbamoyl phosphate (R01395, EC 6.3.5.5). Catalysed by carbamoyl-phosphate synthase large subunit: carB; carbamoyl-phosphate synthase small subunit: carA.
* Hydrogen selenide <=> Selenophosphoric acid. ATP + Hydrogen selenide + H2O <=> AMP + Selenophosphoric acid + Orthophosphate (R03595, EC 2.7.9.3). Catalysed by selenide, water dikinase: selD (IS481_12935).
* Selenophosphoric acid <=> L-Selenocysteinyl-tRNA(Sec). L-Seryl-tRNA(Sec) + Selenophosphoric acid <=> L-Selenocysteinyl-tRNA(Sec) + Orthophosphate (R08219, EC 2.9.1.1). Catalysed by L-seryl-tRNA(Ser) seleniumtransferase: IS481_03970.
* Linoleate <=> Phosphatidylcholine. Phosphatidylcholine + H2O <=> 1-Acyl-sn-glycero-3-phosphocholine + Linoleate (R07064, EC 3.1.1.4). Catalysed by phospholipase A1/A2: IS481_16250.
* Glutaminyl-tRNA <=> L-Glutamine. ATP + L-Glutamine + tRNA(Gln) <=> AMP + Diphosphate + Glutaminyl-tRNA (R03652, EC 6.1.1.18). Catalysed by glutaminyl-tRNA synthetase: IS481_12280.
* Phylloquinone <=> Phylloquinol. Phylloquinone + NADH + H+ <=> Phylloquinol + NAD+ (R03816, EC 1.6.5.2). Catalysed by NAD(P)H dehydrogenase (quinone): wrbA.
* Glutaminyl-tRNA <=> L-Glutamyl-tRNA(Gln). Glutaminyl-tRNA + L-Glutamate + Orthophosphate + ADP <=> L-Glutamyl-tRNA(Gln) + L-Glutamine + ATP + H2O (R03905, EC 6.3.5.7). Catalysed by aspartyl-tRNA(Asn)/glutamyl-tRNA(Gln) amidotransferase subunit A: gatA (IS481_00680), IS481_09850, IS481_16765; aspartyl-tRNA(Asn)/glutamyl-tRNA(Gln) amidotransferase subunit B: gatB (IS481_00675); aspartyl-tRNA(Asn)/glutamyl-tRNA(Gln) amidotransferase subunit C: gatC (IS481_00685).
* 3'-CMP <=> Cytidine. 3'-CMP + H2O <=> Cytidine + Orthophosphate (R02370, EC 3.1.3.6). Catalysed by 5'/3'-nucleotidase: surE.
* Chloranil <=> Tetrachlorohydroquinone. Tetrachlorohydroquinone + NAD+ <=> Chloranil + NADH + H+ (R11585, EC 1.1.1.404). Catalysed by tetrachlorobenzoquinone reductase: IS481_17575.
* 3-Hydroxyisovaleryl-CoA <=> 3-Methylcrotonyl-CoA. 3-Hydroxyisovaleryl-CoA <=> 3-Methylcrotonyl-CoA + H2O (R04137, EC 4.2.1.17). Catalysed by enoyl-CoA hydratase: IS481_04495.
* (2S,3S)-3-Hydroxy-2-methylbutanoyl-CoA <=> 2-Methylbut-2-enoyl-CoA. (2S,3S)-3-Hydroxy-2-methylbutanoyl-CoA <=> 2-Methylbut-2-enoyl-CoA + H2O (R04204, EC 4.2.1.17). Catalysed by enoyl-CoA hydratase: IS481_04495.
* 2-Methylbut-2-enoyl-CoA <=> (S)-2-Methylbutanoyl-CoA. (S)-2-Methylbutanoyl-CoA + Acceptor <=> 2-Methylbut-2-enoyl-CoA + Reduced acceptor (R03172, EC 1.3.8.1, 1.3.8.5, 1.3.8.7). Catalysed by butyryl-CoA dehydrogenase: IS481_02740; acyl-CoA dehydrogenase: IS481_02915, IS481_03000, IS481_03005, IS481_08090, IS481_17600; short-chain 2-methylacyl-CoA dehydrogenase: IS481_03160.
* 3-(3-Hydroxyphenyl)propanoic acid <=> 3-(2,3-Dihydroxyphenyl)propanoate. 3-(3-Hydroxyphenyl)propanoic acid + Oxygen + NADH + H+ <=> 3-(2,3-Dihydroxyphenyl)propanoate + H2O + NAD+ (R06786, EC 1.14.13.127). Catalysed by 3-(3-hydroxy-phenyl)propionate hydroxylase: IS481_10395, IS481_14970, IS481_17625.
* 5-Hydroxyindoleacetaldehyde <=> 5-Hydroxyindoleacetate. 5-Hydroxyindoleacetaldehyde + NAD+ + H2O <=> 5-Hydroxyindoleacetate + H+ + NADH (R04903, EC 1.2.1.3). Catalysed by aldehyde dehydrogenase (NAD+): IS481_04230.
* L-Selenocystathionine <=> Selenohomocysteine. L-Selenocystathionine + H2O <=> Selenohomocysteine + Ammonia + Pyruvate (R04941, EC 4.4.1.13). Catalysed by cysteine-S-conjugate beta-lyase: IS481_08370.
* Selenohomocysteine <=> L-Selenomethionine. Selenohomocysteine + 5-Methyltetrahydropteroyltri-L-glutamate <=> L-Selenomethionine + Tetrahydropteroyltri-L-glutamate (R09365, EC 2.1.1.13, 2.1.1.14). Catalysed by 5-methyltetrahydrofolate--homocysteine methyltransferase: metH, IS481_16575; 5-methyltetrahydropteroyltriglutamate--homocysteine methyltransferase: metE.
* L-Selenomethionine <=> Selenomethionyl-tRNA(Met). ATP + L-Selenomethionine + tRNA(Met) <=> AMP + Diphosphate + Selenomethionyl-tRNA(Met) (R04773, EC 6.1.1.10). Catalysed by methionyl-tRNA synthetase: metG (IS481_13915).
* Guanosine 3'-phosphate <=> Guanosine. Guanosine 3'-phosphate + H2O <=> Guanosine + Orthophosphate (R02148, EC 3.1.3.6). Catalysed by 5'/3'-nucleotidase: surE.
* trans-3-Chloroacrylic acid <=> trans-3-Chloroallyl aldehyde. trans-3-Chloroallyl aldehyde + H2O <=> trans-3-Chloroacrylic acid + 2 H+ (R05237, EC 1.2.1.3). Catalysed by aldehyde dehydrogenase (NAD+): IS481_04230.
* trans-3-Chloroallyl aldehyde <=> trans-3-Chloro-2-propene-1-ol. trans-3-Chloro-2-propene-1-ol + NAD+ <=> trans-3-Chloroallyl aldehyde + NADH + H+ (R05233, EC 1.1.1.1). Catalysed by S-(hydroxymethyl)glutathione dehydrogenase / alcohol dehydrogenase: IS481_06690; alcohol dehydrogenase, propanol-preferring: IS481_00340.
* cis-3-Chloroacrylic acid <=> cis-3-Chloroallyl aldehyde. cis-3-Chloroallyl aldehyde + H2O <=> cis-3-Chloroacrylic acid + 2 H+ (R05238, EC 1.2.1.3). Catalysed by aldehyde dehydrogenase (NAD+): IS481_04230.
* cis-3-Chloroallyl aldehyde <=> cis-3-Chloro-2-propene-1-ol. cis-3-Chloro-2-propene-1-ol + NAD+ <=> cis-3-Chloroallyl aldehyde + NADH + H+ (R05234, EC 1.1.1.1). Catalysed by S-(hydroxymethyl)glutathione dehydrogenase / alcohol dehydrogenase: IS481_06690; alcohol dehydrogenase, propanol-preferring: IS481_00340.
* Chloroacetic acid <=> Chloroacetaldehyde. Chloroacetaldehyde + NAD+ + H2O <=> Chloroacetic acid + NADH + H+ (R05286, EC 1.2.1.3). Catalysed by aldehyde dehydrogenase (NAD+): IS481_04230.
* Chloroacetic acid <=> Glycolate. Chloroacetic acid + H2O <=> Glycolate + Hydrochloric acid (R05287, EC 3.8.1.2, 3.8.1.3). Catalysed by 2-haloacid dehalogenase: IS481_00655; haloacetate dehalogenase: IS481_07585.
* cis-2-Chloro-4-carboxymethylenebut-2-en-1,4-olide <=> 2-Chloromaleylacetate. cis-2-Chloro-4-carboxymethylenebut-2-en-1,4-olide + H2O <=> 2-Chloromaleylacetate (R05511, EC 3.1.1.45). Catalysed by carboxymethylenebutenolidase: IS481_12990.
* 4-Chlorocatechol <=> 5-Chloro-2-hydroxymuconic semialdehyde. 4-Chlorocatechol + Oxygen <=> 5-Chloro-2-hydroxymuconic semialdehyde (R05406, EC 1.13.11.2). Catalysed by catechol 2,3-dioxygenase: IS481_10510.
* Phenanthrene-3,4-diol <=> 2-Hydroxy-2H-benzo[h]chromene-2-carboxylate. Phenanthrene-3,4-diol + Oxygen <=> 2-Hydroxy-2H-benzo[h]chromene-2-carboxylate (R05650, EC 1.13.11.-). Catalysed by extradiol dioxygenase: IS481_17645.
* L-Allothreonine <=> Glycine. L-Allothreonine <=> Glycine + Acetaldehyde (R06171, EC 4.1.2.48). Catalysed by threonine aldolase: IS481_11190.
* (R,R)-Tartaric acid <=> 2-Hydroxy-3-oxosuccinate. (R,R)-Tartaric acid + NAD+ <=> 2-Hydroxy-3-oxosuccinate + NADH + H+ (R06180, EC 1.1.1.93). Catalysed by tartrate dehydrogenase/decarboxylase / D-malate dehydrogenase: IS481_07590.
* 1-(1-Alkenyl)-sn-glycero-3-phosphoethanolamine <=> O-1-Alk-1-enyl-2-acyl-sn-glycero-3-phosphoethanolamine. O-1-Alk-1-enyl-2-acyl-sn-glycero-3-phosphoethanolamine + H2O <=> 1-(1-Alkenyl)-sn-glycero-3-phosphoethanolamine + Carboxylate (R07379, EC 3.1.1.4). Catalysed by phospholipase A1/A2: IS481_16250.
* 4-Fluoromuconolactone <=> 2-Maleylacetate. 4-Fluoromuconolactone + H2O <=> 2-Maleylacetate + Hydrofluoric acid (R08121, EC 3.1.1.45). Catalysed by carboxymethylenebutenolidase: IS481_12990.
* Linamarin <=> Acetone cyanohydrin. Linamarin + H2O <=> Acetone cyanohydrin + beta-D-Glucose (R10040, EC 3.2.1.21). Catalysed by beta-glucosidase: IS481_00935.
* (S)-2-Aminobutanoate <=> 2-Oxobutanoate. (S)-2-Aminobutanoate + 2-Oxoglutarate <=> 2-Oxobutanoate + L-Glutamate (R10991, EC 2.6.1.42). Catalysed by branched-chain amino acid aminotransferase: IS481_16970.
* (S)-2-Aminobutanoate <=> gamma-L-Glutamyl-L-2-aminobutyrate. ATP + L-Glutamate + (S)-2-Aminobutanoate <=> ADP + Orthophosphate + gamma-L-Glutamyl-L-2-aminobutyrate (R10993, EC 6.3.2.2). Catalysed by glutamate---cysteine ligase: gshA.
* gamma-L-Glutamyl-L-2-aminobutyrate <=> Ophthalmate. ATP + gamma-L-Glutamyl-L-2-aminobutyrate + Glycine <=> ADP + Orthophosphate + Ophthalmate (R10994, EC 6.3.2.3). Catalysed by glutathione synthase: gshB.
* H. pylori KDO2-lipid IVA <=> Stearoyl-KDO2-lipid IVA. Octadecanoyl-[acyl-carrier protein] + H. pylori KDO2-lipid IVA <=> Stearoyl-KDO2-lipid IVA + Acyl-carrier protein (R12193, EC 2.3.1.-). Catalysed by Kdo2-lipid IVA lauroyltransferase/acyltransferase: IS481_03440, IS481_03445.
* Acyl-[acyl-carrier protein] <=> Acyl phosphate. Acyl-[acyl-carrier protein] + Orthophosphate <=> Acyl phosphate + Acyl-carrier protein (R12240, EC 2.3.1.274). Catalysed by phosphate acyltransferase: plsX (IS481_04575).
* Daidzin <=> Daidzein. Daidzin + H2O <=> Daidzein + beta-D-Glucose (R13051, EC 3.2.1.21). Catalysed by beta-glucosidase: IS481_00935.
* Acyl-[acyl-carrier protein] + Malonyl-[acyl-carrier protein] <=> 3-Oxoacyl-[acyl-carrier protein] + CO2 + Acyl-carrier protein (R02768, EC 2.3.1.179). Catalysed by 3-oxoacyl-[acyl-carrier-protein] synthase II: fabF.

Other genes on the map:
* ccoN (IS481_10615): cytochrome-c oxidase, cbb3-type subunit I [K00404; EC 7.1.1.9]
* ccoO (IS481_10610): cytochrome-c oxidase, cbb3-type subunit II [K00405]
* ccoP (IS481_10600): cytochrome-c oxidase, cbb3-type subunit III [K00406]
* IS481_10605: cbb3-type cytochrome c oxidase subunit 3 [K00407]
* petA (IS481_03695): ubiquinol-cytochrome c reductase iron-sulfur subunit [K00411; EC 7.1.1.8]
* IS481_03700: cytochrome bc complex cytochrome b subunit [K00412]
* IS481_03705: cytochrome c1 [K00413]
* IS481_13950: fatty acid desaturase [K00507; EC 1.14.19.1]
* atpB (IS481_16405): F0F1 ATP synthase subunit A [K02108]
* IS481_16395: F0F1 ATP synthase subunit B [K02109]
* atpE (IS481_12290): F0F1 ATP synthase subunit C [K02110]
* atpE (IS481_16400): F0F1 ATP synthase subunit C [K02110]
* IS481_16385: F0F1 ATP synthase subunit alpha [K02111; EC 7.1.2.2, 7.2.2.1]
* atpD (IS481_16375): F0F1 ATP synthase subunit beta [K02112; EC 7.1.2.2, 7.2.2.1]
* IS481_16390: F0F1 ATP synthase subunit delta [K02113]
* IS481_16370: F0F1 ATP synthase subunit epsilon [K02114]
* atpG (IS481_16380): F0F1 ATP synthase subunit gamma [K02115]
* IS481_14330: cytochrome c oxidase assembly protein [K02258]
* ctaD (IS481_12490): cytochrome c oxidase subunit I [K02274; EC 7.1.1.9]
* ctaD (IS481_14335): cytochrome c oxidase subunit I [K02274; EC 7.1.1.9]
* IS481_12495: cytochrome c oxidase subunit II [K02275; EC 7.1.1.9]
* coxB (IS481_12600): cytochrome c oxidase subunit II [K02275; EC 7.1.1.9]
* coxB (IS481_14340): cytochrome c oxidase subunit II [K02275; EC 7.1.1.9]
* IS481_12480: heme-copper oxidase subunit III family protein [K02276; EC 7.1.1.9]
* IS481_12485: cytochrome c oxidase subunit 3 [K02276; EC 7.1.1.9]
* IS481_14320: cytochrome c oxidase subunit 3 [K02276; EC 7.1.1.9]
* IS481_12475: cytochrome C oxidase subunit IV family protein [K02277; EC 7.1.1.9]
* IS481_05390: glycosyltransferase family 9 protein [K02841; EC 2.4.99.23]
* IS481_14155: penicillin-binding protein 2 [K03587; EC 3.4.16.4]
* mtgA (IS481_14500): monofunctional biosynthetic peptidoglycan transglycosylase [K03814; EC 2.4.99.28]
* IS481_07625: aromatic ring-hydroxylating dioxygenase subunit alpha [K03862; EC 1.14.13.82]
* IS481_07620: oxidoreductase [K03863]
* IS481_06705: NAD(P)/FAD-dependent oxidoreductase [K03885; EC 1.6.5.9]
* IS481_03485: penicillin-binding protein 1A [K05366; EC 2.4.99.28, 3.4.16.4]
* IS481_08890: transglycosylase domain-containing protein [K05366; EC 2.4.99.28, 3.4.16.4]
* IS481_16350: transglycosylase domain-containing protein [K05366; EC 2.4.99.28, 3.4.16.4]
* pbpC (IS481_10140): penicillin-binding protein 1C [K05367; EC 2.4.99.28]
* mrdA (IS481_00705): penicillin-binding protein 2 [K05515; EC 3.4.16.4]
* IS481_03280: D-alanyl-D-alanine carboxypeptidase [K07258; EC 3.4.16.4]
* dacB (IS481_03330): D-alanyl-D-alanine carboxypeptidase/D-alanyl-D-alanine-endopeptidase [K07259; EC 3.4.16.4, 3.4.21.-]
* IS481_11420: c-type cytochrome [K08738]
* ctaD (IS481_12605): cytochrome c oxidase subunit I [K15408; EC 7.1.1.9]

Modules complete in this genome:
* Valine/isoleucine biosynthesis, pyruvate => valine / 2-oxobutanoate => isoleucine (M00019)
* Serine biosynthesis, glycerate-3P => serine (M00020)
* Shikimate pathway, phosphoenolpyruvate + erythrose-4P => chorismate (M00022)
* Tryptophan biosynthesis, chorismate => tryptophan (M00023)
* Phenylalanine biosynthesis, chorismate => phenylpyruvate => phenylalanine (M00024)
* Tyrosine biosynthesis, chorismate => HPP => tyrosine (M00025)
* Riboflavin biosynthesis, plants and bacteria, GTP => riboflavin/FMN/FAD (M00125)
* Tetrahydrofolate biosynthesis, GTP => THF (M00126)
* Histidine biosynthesis, PRPP => histidine (M00026)
* Ornithine biosynthesis, glutamate => ornithine (M00028)
* De novo purine biosynthesis, PRPP + glutamine => IMP (M00048)
* Adenine ribonucleotide biosynthesis, IMP => ADP,ATP (M00049)
* Guanine ribonucleotide biosynthesis, IMP => GDP,GTP (M00050)
* Pyrimidine ribonucleotide biosynthesis, UMP => UDP/UTP,CDP/CTP (M00052)
* Cytochrome c oxidase, cbb3-type (M00156)
* Deoxyribonucleotide biosynthesis, ADP/GDP/CDP/UDP => dATP/dGTP/dCTP/dUTP (M00053)
* beta-Oxidation, acyl-CoA synthesis (M00086)
* CMP-KDO biosynthesis, ribulose-5P => CMP-KDO (M00063)
* Tyrosine degradation, tyrosine => homogentisate (M00044)
* NADH:quinone oxidoreductase, prokaryotes (M00144)
* Succinate dehydrogenase, prokaryotes (M00149)
* Citrate cycle, first carbon oxidation, oxaloacetate => 2-oxoglutarate (M00010)
* Citrate cycle, second carbon oxidation, 2-oxoglutarate => oxaloacetate (M00011)
* Glyoxylate cycle (M00012)
* Glycolysis, core module involving three-carbon compounds (M00002)
* Gluconeogenesis, oxaloacetate => fructose-6P (M00003)
* PRPP biosynthesis, ribose-5P => PRPP (M00005)
* Glycolysis (Embden-Meyerhof pathway), glucose => pyruvate (M00001)
* NAD biosynthesis, aspartate => quinolinate => NAD (M00115)
* Glutathione biosynthesis, glutamate => glutathione (M00118)
* Pantothenate biosynthesis, valine/L-aspartate => pantothenate (M00119)
* Pentose phosphate pathway, non-oxidative phase, fructose-6P => ribose-5P (M00007)
* Citrate cycle (TCA cycle, Krebs cycle) (M00009)
* Proline biosynthesis, glutamate => proline (M00015)
* Lysine biosynthesis, succinyl-DAP pathway, aspartate => lysine (M00016)
* Threonine biosynthesis, aspartate => homoserine => threonine (M00018)
* Coenzyme A biosynthesis, pantothenate => CoA (M00120)
* Heme biosynthesis, plants and bacteria, glutamate => heme (M00121)
* Cytochrome bc1 complex respiratory unit (M00151)
* Cytochrome c oxidase, prokaryotes (M00155)
* Benzene degradation, benzene => catechol (M00548)
* Glycine cleavage system (M00621)
* Assimilatory nitrate reduction, nitrate => ammonia (M00531)
* Isoleucine biosynthesis, threonine => 2-oxobutanoate => isoleucine (M00570)
* Catechol meta-cleavage, catechol => acetyl-CoA / 4-methylcatechol => propanoyl-CoA (M00569)
* F-type ATPase, prokaryotes and chloroplasts (M00157)
* Leucine biosynthesis, 2-oxoisovalerate => 2-oxoisocaproate (M00432)
* Fatty acid biosynthesis, initiation (M00082)
* Fatty acid biosynthesis, elongation (M00083)
* CAM (Crassulacean acid metabolism), dark (M00168)
* Pyruvate oxidation, pyruvate => acetyl-CoA (M00307)
* beta-Oxidation (M00087)
* Phosphatidylcholine (PC) biosynthesis, PE => PC (M00091)
* Phosphatidylethanolamine (PE) biosynthesis, PA => PS => PE (M00093)
* Arginine biosynthesis, ornithine => arginine (M00844)
* dTDP-L-Rha biosynthesis, Glc-1P => dTDP-L-Rha (M00793)
* Lipoic acid biosynthesis, plants and bacteria, octanoyl-ACP => dihydrolipoyl-E2/H (M00881)
* Molybdenum cofactor biosynthesis, GTP => molybdenum cofactor (M00880)
* Pyrimidine deoxyribonucleotide biosynthesis, UDP => dTTP (M00938)
* Proline degradation, proline => glutamate (M00970)
* Guanine ribonucleotide degradation, GMP => Urate (M00959)
* UDP-GlcNAc biosynthesis, prokaryotes, Fru-6P => UDP-GlcNAc (M00909)
* Adenine ribonucleotide degradation, AMP => Urate (M00958)
* UDP-MurNAc biosynthesis, Fru-6P => UDP-MurNAc (M00995)
* GDP-L-Fuc biosynthesis, GDP-Man => GDP-L-Fuc (M01016)
* UDP-GalNAcA biosynthesis, UDP-GlcNAc => UDP-GalNAcA (M01036)
* PreQ1 biosynthesis, GTP => 7-Aminomethyl-7-deazaguanine (M00988)
* UDP-MurNAc biosynthesis, anhMurNAc => UDP-MurNAc (M00996)
* Sulfide oxidation, sulfide => sulfur (M00985)
* Methylcitrate cycle (M00982)
* GDP-Man biosynthesis, Fru-6P => GDP-Man (M01000)
